Lipopolysaccharide biosynthesis in Escherichia coli FRIK920
Subsystem of AGORA2 Escherichia coli FRIK920, a genome-scale metabolic model of Escherichia coli FRIK920, version 2.01. It holds 30 reactions and 34 genes.

1. 3-deoxy-D-manno-octulosonic-acid 8-phosphate synthease, reversible (KDOPSr), EC 2.5.1.55
   D-Arabinose 5-phosphate + H2O + Phosphoenolpyruvate <-> 3-Deoxy-D-manno-octulosonate 8-phosphate + phosphate  (cytosol)
   Genes: ECFRIK920_RS10140
   MetaNetX MNXR3176

2. 3-deoxy-manno-octulosonate-8-phosphatase (KDOPP), EC 3.1.3.45
   H2O + 3-Deoxy-D-manno-octulosonate 8-phosphate -> 3-Deoxy-D-manno-2-octulosonate + phosphate  (cytosol)
   Genes: ECFRIK920_RS23080
   MetaNetX MNXR3175

3. 3-deoxy-manno-octulosonate cytidylyltransferase (KDOCT2), EC 2.7.7.38
   CTP + 3-Deoxy-D-manno-2-octulosonate -> CMP-3-deoxy-D-manno-octulosonate + Diphosphate  (cytosol)
   Genes: (ECFRIK920_RS06780 or WP_000011613.1) or (ECFRIK920_RS02360 or ECFRIK920_RS11595 or WP_000922446.1 or WP_000890958.1)
   MetaNetX MNXR69298

4. 3-deoxy-D-manno-octulosonic acid transferase (CDOSKT), EC 2.4.99.13
   CMP-3-deoxy-D-manno-octulosonate + KDO-lipid IV(A) <-> CMP + H+ + KDO(2)-lipid IV(A)  (cytosol)
   MetaNetX MNXR3620

5. Endotoxin Synthesis (lauroyl transferase) (EDTXS1), EC 2.3.1.-
   Dodecanoyl-ACP (n-C12:0ACP) + KDO(2)-lipid IV(A) -> acyl carrier protein + KDO(2)-lipid IV(A) with laurate  (cytosol)
   Genes: ECFRIK920_RS14065 or ECFRIK920_RS18005 or ECFRIK920_RS15235 or ECFRIK920_RS08925
   MetaNetX MNXR37169

6. Endotoxin Synthesis (myristoyl transferase) (EDTXS2), EC 2.3.1.-
   KDO(2)-lipid IV(A) with laurate + Myristoyl-ACP (n-C14:0ACP) -> acyl carrier protein + KDO(2)-lipid (A)  (cytosol)
   Genes: WP_000448391.1
   MetaNetX MNXR26675

7. heptosyltransferase I (LPS core synthesis) (HEPT1), EC 2.4.1.-
   ADP-L-glycero-D-manno-heptose + KDO(2)-lipid (A) -> ADP + H+ + heptosyl-kdo2-lipidA  (cytosol)
   Genes: ECFRIK920_RS25365
   MetaNetX MNXR2941

8. heptosyltransferase II (LPS core synthesis) (HEPT2), EC 2.4.1.-
   ADP-L-glycero-D-manno-heptose + heptosyl-kdo2-lipidA -> ADP + H+ + heptosyl-heptosyl-kdo2-lipidA  (cytosol)
   Genes: ECFRIK920_RS25360
   MetaNetX MNXR2942

9. LPS heptose kinase I (LPS core synthesis) (HEPK1), EC 2.7.1.166
   ATP + heptosyl-heptosyl-kdo2-lipidA -> ADP + H+ + phospho-heptosyl-heptosyl-kdo2-lipidA  (cytosol)
   Genes: ECFRIK920_RS25395
   MetaNetX MNXR69227

10. heptosyltransferase III (LPS core synthesis) (HEPT3), EC 2.4.1.-
   ADP-L-glycero-D-manno-heptose + phospho-heptosyl-heptosyl-kdo2-lipidA -> ADP + H+ + heptosyl-phospho-heptosyl-heptosyl-kdo2-lipidA  (cytosol)
   Genes: ECFRIK920_RS25405
   MetaNetX MNXR83108

11. LPS heptose kinase II (LPS core synthesis) (HEPK2), EC 2.7.1.167
   ATP + heptosyl-phospho-heptosyl-heptosyl-kdo2-lipidA -> ADP + H+ + phospho-heptosyl-phospho-heptosyl-heptosyl-kdo2-lipidA  (cytosol)
   Genes: ECFRIK920_RS25385
   MetaNetX MNXR69228

12. 3-deoxy-D-manno-octulosonic acid transferase III (LPS core biosynthesis) (MOAT3C), EC 2.4.99.12
   CMP-3-deoxy-D-manno-octulosonate + phospho-heptosyl-phospho-heptosyl-heptosyl-kdo2-lipidA -> CMP + H+ + kdo-phospho-heptosyl-phospho-heptosyl-heptosyl-kdo2-lipidA  (cytosol)
   MetaNetX MNXR69478

13. rhamnosyltransferase I (LPS core biosynthesis) (RHAT1), EC 2.4.1.-
   dTDP-L-rhamnose + kdo-phospho-heptosyl-phospho-heptosyl-heptosyl-kdo2-lipidA -> dTDP + H+ + inner core oligosaccharide lipid A (E coli)  (cytosol)
   MetaNetX MNXR94267

14. glucosyltransferase I (LPS core synthesis) (GLCTR1), EC 2.4.1.-
   inner core oligosaccharide lipid A (E coli) + UDPglucose -> glucosyl-inner core oligosaccharide lipid A + H+ + UDP  (cytosol)
   Genes: ECFRIK920_RS25400
   MetaNetX MNXR94192

15. galactosyltransferase I (LPS core synthesis) (GALT1), EC 2.4.1.-
   glucosyl-inner core oligosaccharide lipid A + UDPglucose -> galactosyl-glucosyl-inner core oligosaccharide lipid A + H+ + UDP  (cytosol)
   MetaNetX MNXR69104

16. glucosyltransferase II (LPS core synthesis) (GLCTR2), EC 2.4.1.-
   galactosyl-glucosyl-inner core oligosaccharide lipid A + UDPglucose -> glucosyl-galactosyl-glucosyl-inner core oligosaccharide lipid A + H+ + UDP  (cytosol)
   Genes: ECFRIK920_RS25390
   MetaNetX MNXR69158

17. glucosyltransferase III (LPS core synthesis) (GLCTR3), EC 2.4.1.-
   glucosyl-galactosyl-glucosyl-inner core oligosaccharide lipid A + UDPglucose -> glucosyl-glucosyl-galactosyl-glucosyl-inner core oligosaccharide lipid A + H+ + UDP  (cytosol)
   MetaNetX MNXR69159

18. heptosyltransferase IV (LPS core synthesis) (HEPT4), EC 2.4.1.56
   ADP-L-glycero-D-manno-heptose + glucosyl-glucosyl-galactosyl-glucosyl-inner core oligosaccharide lipid A -> ADP + core oligosaccharide lipid A + H+  (cytosol)
   Genes: ECFRIK920_RS25375
   MetaNetX MNXR83109

19. 3-deoxy-D-manno-octulosonic acid transferase (MOAT), EC 2.4.99.12
   CMP-3-deoxy-D-manno-octulosonate + 2,3,23-Tetrakis(beta-hydroxymyristoyl)-D-glucosaminyl-1,6-beta-D-glucosamine 1,4-bisphosphate -> CMP + H+ + KDO-lipid IV(A)  (cytosol)
   MetaNetX MNXR3619

20. sedoheptulose 7-phosphate isomerase (reversible) (S7PIr), EC 5.3.1.-
   Sedoheptulose 7-phosphate <-> D-Glycero-D-manno-heptose 7-phosphate  (cytosol)
   MetaNetX MNXR19002

21. D-glycero-D-manno-heptose 7-phosphate kinase (GMHEPK), EC 2.7.1.167, 2.7.7.70
   ATP + D-Glycero-D-manno-heptose 7-phosphate -> ADP + D-Glycero-D-manno-heptose 1,7-bisphosphate + H+  (cytosol)
   MetaNetX MNXR58824

22. D-glycero-D-manno-heptose 1,7-bisphosphate phosphatase (GMHEPPA), EC 3.1.3.82, 3.1.3.83
   D-Glycero-D-manno-heptose 1,7-bisphosphate + H2O -> D-Glycero-D-manno-heptose 1-phosphate + phosphate  (cytosol)
   Genes: ECFRIK920_RS02490 or WP_001302045.1
   MetaNetX MNXR2786

23. D-glycero-D-manno-hepose 1-phosphate adenyltransferase (GMHEPAT), EC 2.7.1.167, 2.7.7.70
   ATP + D-Glycero-D-manno-heptose 1-phosphate + H+ -> ADP-D-glycero-D-manno-heptose + Diphosphate  (cytosol)
   MetaNetX MNXR74523

24. ADP-D-glycero-D-manno-heptose epimerase (AGMHE), EC 5.1.3.20
   ADP-D-glycero-D-manno-heptose -> ADP-L-glycero-D-manno-heptose  (cytosol)
   Genes: ECFRIK920_RS25355 or (WP_001301833.1 or WP_000017537.1)
   MetaNetX MNXR74422

25. dTDP-4-dehydrorhamnose reductase, reversible (TDPDRRr), EC 1.1.1.133
   dTDP-4-dehydro-6-deoxy-L-mannose(2-) + H+ + NADPH <-> dTDP-L-rhamnose + NADP+  (cytosol)
   MetaNetX MNXR69950

26. UDP-3-O-acetylglucosamine deacetylase (UHGADA), EC 3.5.1.108
   H2O + UDP-3-O-(3-hydroxytetradecanoyl)-N-acetylglucosamine -> Acetate + UDP-3-O-(3-hydroxytetradecanoyl)-D-glucosamine  (cytosol)
   Genes: ECFRIK920_RS01970 or WP_000595482.1
   MetaNetX MNXR56025

27. UDP-3-O-(3-hydroxymyristoyl)glucosamine acyltransferase (U23GAAT), EC 2.3.1.191
   (R)-3-Hydroxytetradecanoyl-[acyl-carrier protein] + UDP-3-O-(3-hydroxytetradecanoyl)-D-glucosamine -> acyl carrier protein + H+ + UDP-2,3-bis(3-hydroxytetradecanoyl)glucosamine  (cytosol)
   Genes: ECFRIK920_RS02380
   MetaNetX MNXR38093

28. Lipid A disaccaride synthase (LPADSS), EC 2.4.1.182
   2,3-Bis(3-hydroxytetradecanoyl)-beta-D-glucosaminyl 1-phosphate + UDP-2,3-bis(3-hydroxytetradecanoyl)glucosamine -> H+ + Lipid A Disaccharide + UDP  (cytosol)
   Genes: WP_000139661.1 or ECFRIK920_RS02395
   MetaNetX MNXR55674

29. Tetraacyldisaccharide 4kinase (TDSK), EC 2.7.1.130
   ATP + Lipid A Disaccharide -> ADP + H+ + 2,3,23-Tetrakis(beta-hydroxymyristoyl)-D-glucosaminyl-1,6-beta-D-glucosamine 1,4-bisphosphate  (cytosol)
   Genes: ECFRIK920_RS06765 or WP_000570541.1
   MetaNetX MNXR5010

30. UDP-sugar hydrolase (USHD), EC 3.6.1.45
   H2O + UDP-2,3-bis(3-hydroxytetradecanoyl)glucosamine -> 2 H+ + 2,3-Bis(3-hydroxytetradecanoyl)-beta-D-glucosaminyl 1-phosphate + UMP  (cytosol)
   Genes: ECFRIK920_RS04520
   MetaNetX MNXR5314

Genes: ECFRIK920_RS25355, WP_001301833.1, WP_000017537.1, ECFRIK920_RS14065, ECFRIK920_RS18005, ECFRIK920_RS15235, ECFRIK920_RS08925, WP_000448391.1, ECFRIK920_RS25400, ECFRIK920_RS25390, ECFRIK920_RS02490, WP_001302045.1, ECFRIK920_RS25395, ECFRIK920_RS25385, ECFRIK920_RS25365, ECFRIK920_RS25360, ECFRIK920_RS25405, ECFRIK920_RS25375, ECFRIK920_RS06780, WP_000011613.1, ECFRIK920_RS02360, ECFRIK920_RS11595, WP_000922446.1, WP_000890958.1, ECFRIK920_RS23080, ECFRIK920_RS10140, WP_000139661.1, ECFRIK920_RS02395, ECFRIK920_RS06765, WP_000570541.1, ECFRIK920_RS02380, ECFRIK920_RS01970, WP_000595482.1, ECFRIK920_RS04520